# Carbon metabolism - Methanohalophilus mahii
KEGG pathway mmh01200
Organism: Methanohalophilus mahii (Prokaryotes > Archaea > Methanobacteriota > Methanohalophilus)
Genes are placed on KEGG's reference pathway by orthology. The organism may not use every step.
Class: Pathway map

Carbon metabolism is the most basic aspect of life. This map presents an overall view of central carbon metabolism, where the number of carbons is shown for each compound denoted by a circle, excluding a cofactor (CoA, CoM, THF, or THMPT) that is replaced by an asterisk. The map contains carbon utilization pathways of glycolysis (map00010), pentose phosphate pathway (map00030), and citrate cycle (map00020), and six known carbon fixation pathways (map00710 and map00720) as well as some pathways of methane metabolism (map00680). The six carbon fixation pathways are: (1) reductive pentose phosphate cycle (Calvin cycle) in plants and cyanobacteria that perform oxygenic photosynthesis, (2) reductive citrate cycle in photosynthetic green sulfur bacteria and some chemolithoautotrophs, (3) 3-hydroxypropionate bi-cycle in photosynthetic green nonsulfur bacteria, two variants of 4-hydroxybutyrate pathways in Crenarchaeota called (4) hydroxypropionate-hydroxybutyrate cycle and (5) dicarboxylate-hydroxybutyrate cycle, and (6) reductive acetyl-CoA pathway in methanogenic bacteria.

Methanogenesis, CO2 => methane (module M00567, complete in this genome):
Step 1: CO2 <=> Formylmethanofuran. Formylmethanofuran + 2 Oxidized ferredoxin + H2O <=> Methanofuran + 2 Reduced ferredoxin + CO2 + 2 H+ (R03015, EC 1.2.7.12). Catalysed by formylmethanofuran dehydrogenase subunit A: Mmah_1268; formylmethanofuran dehydrogenase subunit B: Mmah_0951, Mmah_1271; formylmethanofuran dehydrogenase subunit C: Mmah_1269; formylmethanofuran dehydrogenase subunit D: Mmah_0950, Mmah_1270; 4Fe-4S ferredoxin: Mmah_0956, Mmah_1267; 4Fe-4S ferredoxin: Mmah_0952; formylmethanofuran dehydrogenase subunit E: Mmah_0590, Mmah_1266.
Step 2: Formylmethanofuran => 5-Formyl-5,6,7,8-tetrahydromethanopterin. Formylmethanofuran + 5,6,7,8-Tetrahydromethanopterin <=> Methanofuran + 5-Formyl-5,6,7,8-tetrahydromethanopterin (R03390, EC 2.3.1.101). Catalysed by formylmethanofuran--tetrahydromethanopterin N-formyltransferase: Mmah_2027.
Step 3: 5-Formyl-5,6,7,8-tetrahydromethanopterin <=> 5,10-Methenyltetrahydromethanopterin. 5,10-Methenyltetrahydromethanopterin + H2O <=> 5-Formyl-5,6,7,8-tetrahydromethanopterin + H+ (R03464, EC 3.5.4.27). Catalysed by methenyltetrahydromethanopterin cyclohydrolase: Mmah_1138.
Step 4: 5,10-Methenyltetrahydromethanopterin => 5,10-Methylenetetrahydromethanopterin. 5,10-Methylenetetrahydromethanopterin + Coenzyme F420 + H+ <=> 5,10-Methenyltetrahydromethanopterin + Reduced coenzyme F420 (R04456, EC 1.5.98.1). Catalysed by methylenetetrahydromethanopterin dehydrogenase: Mmah_0679.
Step 5: 5,10-Methylenetetrahydromethanopterin => 5-Methyl-5,6,7,8-tetrahydromethanopterin. 5,10-Methylenetetrahydromethanopterin + Reduced coenzyme F420 <=> 5-Methyl-5,6,7,8-tetrahydromethanopterin + Coenzyme F420 (R04464, EC 1.5.98.2). Catalysed by 5,10-methylenetetrahydromethanopterin reductase: Mmah_1513.
Step 6: 5-Methyl-5,6,7,8-tetrahydromethanopterin + Coenzyme M => 2-(Methylthio)ethanesulfonate. 5-Methyl-5,6,7,8-tetrahydromethanopterin + Coenzyme M + 2 Sodium cation(side 1) <=> 5,6,7,8-Tetrahydromethanopterin + 2-(Methylthio)ethanesulfonate + 2 Sodium cation(side 2) (R04347, EC 7.2.1.4). Catalysed by tetrahydromethanopterin S-methyltransferase subunit A: Mmah_0402, Mmah_1285, Mmah_1780; tetrahydromethanopterin S-methyltransferase subunit B: Mmah_1779; tetrahydromethanopterin S-methyltransferase subunit C: Mmah_1778; tetrahydromethanopterin S-methyltransferase subunit D: Mmah_1777; tetrahydromethanopterin S-methyltransferase subunit E: Mmah_1776; tetrahydromethanopterin S-methyltransferase subunit F: Mmah_1781; tetrahydromethanopterin S-methyltransferase subunit G: Mmah_1782; tetrahydromethanopterin S-methyltransferase subunit H: Mmah_0403, Mmah_1783.
Step 7: 2-(Methylthio)ethanesulfonate + Coenzyme B => Methane + Coenzyme M 7-mercaptoheptanoylthreonine-phosphate heterodisulfide. Coenzyme B + 2-(Methylthio)ethanesulfonate <=> Coenzyme M 7-mercaptoheptanoylthreonine-phosphate heterodisulfide + Methane (R04541, EC 2.8.4.1). Catalysed by methyl-coenzyme M reductase alpha subunit: Mmah_0612; methyl-coenzyme M reductase beta subunit: Mmah_0616; methyl-coenzyme M reductase gamma subunit: Mmah_0613.
Step 8: Coenzyme M 7-mercaptoheptanoylthreonine-phosphate heterodisulfide => Coenzyme B + Coenzyme M. Coenzyme B + Coenzyme M + 2 Oxidized ferredoxin <=> Coenzyme M 7-mercaptoheptanoylthreonine-phosphate heterodisulfide + 2 Reduced ferredoxin + 2 H+ (R11931, EC 1.8.7.3). Catalysed by heterodisulfide reductase subunit A2: Mmah_0955; heterodisulfide reductase subunit B2: Mmah_1786; heterodisulfide reductase subunit C2: Mmah_1787; heterodisulfide reductase subunit A1: Mmah_0415; heterodisulfide reductase subunit B1: Mmah_0417; heterodisulfide reductase subunit C1: Mmah_0416. Alternatively: Coenzyme M 7-mercaptoheptanoylthreonine-phosphate heterodisulfide + Dihydromethanophenazine <=> Coenzyme B + Coenzyme M + Methanophenazine (R04540, EC 1.8.98.1). Catalysed by heterodisulfide reductase subunit D: Mmah_0146, Mmah_0633, Mmah_0921; heterodisulfide reductase subunit E: Mmah_0632. Alternatively: Coenzyme B + Coenzyme M + 2 Coenzyme F420 + 2 Reduced ferredoxin + 2 H+ <=> Coenzyme M 7-mercaptoheptanoylthreonine-phosphate heterodisulfide + 2 Reduced coenzyme F420 + 2 Oxidized ferredoxin (R11928, EC 1.8.98.4). Catalysed by heterodisulfide reductase subunit A2: Mmah_0955; heterodisulfide reductase subunit B2: Mmah_1786; heterodisulfide reductase subunit C2: Mmah_1787. Alternatively: Coenzyme B + Coenzyme M + 2 Reduced ferredoxin + 2 H+ <=> Coenzyme M 7-mercaptoheptanoylthreonine-phosphate heterodisulfide + 2 Oxidized ferredoxin + 2 Hydrogen (R11943, EC 1.8.98.5). Catalysed by heterodisulfide reductase subunit A2: Mmah_0955; heterodisulfide reductase subunit B2: Mmah_1786; heterodisulfide reductase subunit C2: Mmah_1787. Alternatively: Coenzyme B + Coenzyme M + 2 Reduced ferredoxin + 2 CO2 + 2 H+ <=> Coenzyme M 7-mercaptoheptanoylthreonine-phosphate heterodisulfide + 2 Oxidized ferredoxin + 2 Formate (R11944, EC 1.8.98.6). Catalysed by heterodisulfide reductase subunit A2: Mmah_0955; heterodisulfide reductase subunit B2: Mmah_1786; heterodisulfide reductase subunit C2: Mmah_1787.

Glycolysis (Embden-Meyerhof pathway), glucose => pyruvate (module M00001, complete in this genome):
Step 1: alpha-D-Glucose => alpha-D-Glucose 6-phosphate. alpha-D-Glucose + ADP <=> alpha-D-Glucose 6-phosphate + AMP (R09085, EC 2.7.1.147). Catalysed by ADP-dependent phosphofructokinase/glucokinase: Mmah_1645, Mmah_1646.
Step 2: alpha-D-Glucose 6-phosphate <=> D-Fructose 6-phosphate (R13199, EC 5.3.1.9). Catalysed by glucose-6-phosphate isomerase, archaeal: Mmah_1806.
Step 3: D-Fructose 6-phosphate => D-Fructose 1,6-bisphosphate. ADP + D-Fructose 6-phosphate <=> AMP + D-Fructose 1,6-bisphosphate (R05805, EC 2.7.1.146). Catalysed by ADP-dependent phosphofructokinase/glucokinase: Mmah_1645, Mmah_1646.
Step 4: D-Fructose 1,6-bisphosphate <=> Glycerone phosphate + D-Glyceraldehyde 3-phosphate (R01068, EC 4.1.2.13). Catalysed by fructose-bisphosphate aldolase, class II: Mmah_0205; fructose-bisphosphate aldolase / 2-amino-3,7-dideoxy-D-threo-hept-6-ulosonate synthase: Mmah_0241, Mmah_0691.
Step 5: Glycerone phosphate <=> D-Glyceraldehyde 3-phosphate. D-Glyceraldehyde 3-phosphate <=> Glycerone phosphate (R01015, EC 5.3.1.1). Catalysed by triosephosphate isomerase (TIM): Mmah_0235.
Step 6: D-Glyceraldehyde 3-phosphate <=> 3-Phospho-D-glyceroyl phosphate. D-Glyceraldehyde 3-phosphate + Orthophosphate + NAD+ <=> 3-Phospho-D-glyceroyl phosphate + NADH + H+ (R01061, EC 1.2.1.59). Catalysed by glyceraldehyde-3-phosphate dehydrogenase (NAD(P)+) (phosphorylating): Mmah_1159. Alternatively: D-Glyceraldehyde 3-phosphate + Orthophosphate + NADP+ <=> 3-Phospho-D-glyceroyl phosphate + NADPH + H+ (R01063, EC 1.2.1.59). Catalysed by glyceraldehyde-3-phosphate dehydrogenase (NAD(P)+) (phosphorylating): Mmah_1159.
Step 7: 3-Phospho-D-glyceroyl phosphate <=> 3-Phospho-D-glycerate. ATP + 3-Phospho-D-glycerate <=> ADP + 3-Phospho-D-glyceroyl phosphate (R01512, EC 2.7.2.3). Catalysed by phosphoglycerate kinase: Mmah_1652.
Step 8: 3-Phospho-D-glycerate <=> 2-Phospho-D-glycerate. 2-Phospho-D-glycerate <=> 3-Phospho-D-glycerate (R01518, EC 5.4.2.12). Catalysed by 2,3-bisphosphoglycerate-independent phosphoglycerate mutase: Mmah_1844; 2,3-bisphosphoglycerate-independent phosphoglycerate mutase: Mmah_0223.
Step 9: 2-Phospho-D-glycerate <=> Phosphoenolpyruvate. 2-Phospho-D-glycerate <=> Phosphoenolpyruvate + H2O (R00658, EC 4.2.1.11). Catalysed by enolase 1/2/3: Mmah_1993.
Step 10: Phosphoenolpyruvate => Pyruvate. ATP + Pyruvate <=> ADP + Phosphoenolpyruvate (R00200, EC 2.7.1.40). Catalysed by pyruvate kinase: Mmah_0922.

Methanogenesis, acetate => methane (module M00357, complete in this genome):
Step 1: Acetate <=> Acetyl phosphate. Reaction R00315. No gene is listed for this step.
Step 2: Acetyl phosphate <=> Acetyl-CoA. Reaction R00230. No gene is listed for this step.
Alternative to steps 1-2: Acetate => Acetyl-CoA. ATP + Acetate + CoA <=> AMP + Diphosphate + Acetyl-CoA (R00235, EC 6.2.1.1). Catalysed by acetyl-CoA synthetase: Mmah_1009, Mmah_1375.
Step 3: Acetyl-CoA => 5-Methyl-5,6,7,8-tetrahydromethanopterin. Acetyl-CoA + 5,6,7,8-Tetrahydromethanopterin <=> CoA + 5-Methyl-5,6,7,8-tetrahydromethanopterin + CO (R09096). Catalysed by acetyl-CoA decarbonylase/synthase, CODH/ACS complex subunit beta: Mmah_1168; acetyl-CoA decarbonylase/synthase, CODH/ACS complex subunit delta: Mmah_1170; acetyl-CoA decarbonylase/synthase, CODH/ACS complex subunit gamma: Mmah_1171.
Step 4: 5-Methyl-5,6,7,8-tetrahydromethanopterin + Coenzyme M => 2-(Methylthio)ethanesulfonate. Reaction R04347 (Mmah_0402, Mmah_1285, Mmah_1780, Mmah_1779, Mmah_1778, Mmah_1777, Mmah_1776, Mmah_1781, Mmah_1782, Mmah_0403, Mmah_1783), as in step 6 of module M00567.
Step 5: 2-(Methylthio)ethanesulfonate + Coenzyme B => Methane + Coenzyme M 7-mercaptoheptanoylthreonine-phosphate heterodisulfide. Reaction R04541 (Mmah_0612, Mmah_0616, Mmah_0613), as in step 7 of module M00567.
Step 6: Coenzyme M 7-mercaptoheptanoylthreonine-phosphate heterodisulfide => Coenzyme B + Coenzyme M. Reaction R11931 (Mmah_0955, Mmah_1786, Mmah_1787, Mmah_0415, Mmah_0417, Mmah_0416), as in step 8 of module M00567. Alternatively: Reaction R04540 (Mmah_0146, Mmah_0633, Mmah_0921, Mmah_0632), as in step 8 of module M00567. Alternatively: Reaction R11928 (Mmah_0955, Mmah_1786, Mmah_1787), as in step 8 of module M00567. Alternatively: Reaction R11943 (Mmah_0955, Mmah_1786, Mmah_1787), as in step 8 of module M00567. Alternatively: Reaction R11944 (Mmah_0955, Mmah_1786, Mmah_1787), as in step 8 of module M00567.

Methanogenesis, methylamine/dimethylamine/trimethylamine => methane (module M00563, complete in this genome):
Step 1: Methylamine => 2-(Methylthio)ethanesulfonate. Methylamine + Coenzyme M <=> Ammonia + 2-(Methylthio)ethanesulfonate (R09998, EC 2.1.1.247, 2.1.1.248). Catalysed by [methyl-Co(III) methylamine-specific corrinoid protein]:coenzyme M methyltransferase: Mmah_0279; methylamine---corrinoid protein Co-methyltransferase: Mmah_1399; monomethylamine corrinoid protein: Mmah_1137, Mmah_1155.
Step 2: New starting compound: Dimethylamine => 2-(Methylthio)ethanesulfonate. Dimethylamine + Coenzyme M <=> 2-(Methylthio)ethanesulfonate + Methylamine (R09999, EC 2.1.1.247). Catalysed by [methyl-Co(III) methylamine-specific corrinoid protein]:coenzyme M methyltransferase: Mmah_0279; dimethylamine corrinoid protein: Mmah_0498, Mmah_0730, Mmah_1676.
Step 3: New starting compound: Trimethylamine => 2-(Methylthio)ethanesulfonate. Trimethylamine + Coenzyme M <=> 2-(Methylthio)ethanesulfonate + Dimethylamine (R09124, EC 2.1.1.247, 2.1.1.250). Catalysed by [methyl-Co(III) methylamine-specific corrinoid protein]:coenzyme M methyltransferase: Mmah_0279; trimethylamine---corrinoid protein Co-methyltransferase: Mmah_1681, Mmah_1682; trimethylamine corrinoid protein: Mmah_1680.
Step 4: 2-(Methylthio)ethanesulfonate + Coenzyme B => Methane + Coenzyme M 7-mercaptoheptanoylthreonine-phosphate heterodisulfide. Reaction R04541 (Mmah_0612, Mmah_0616, Mmah_0613), as in step 7 of module M00567.
Step 5: Coenzyme M 7-mercaptoheptanoylthreonine-phosphate heterodisulfide => Coenzyme B. Reaction R11931 (Mmah_0955, Mmah_1786, Mmah_1787, Mmah_0415, Mmah_0417, Mmah_0416), as in step 8 of module M00567. Alternatively: Reaction R04540 (Mmah_0146, Mmah_0633, Mmah_0921, Mmah_0632), as in step 8 of module M00567. Alternatively: Reaction R11928 (Mmah_0955, Mmah_1786, Mmah_1787), as in step 8 of module M00567. Alternatively: Reaction R11943 (Mmah_0955, Mmah_1786, Mmah_1787), as in step 8 of module M00567. Alternatively: Reaction R11944 (Mmah_0955, Mmah_1786, Mmah_1787), as in step 8 of module M00567.

Citrate cycle, first carbon oxidation, oxaloacetate => 2-oxoglutarate (module M00010, complete in this genome):
Step 1: Oxaloacetate + Acetyl-CoA <=> Citrate. Citrate + CoA <=> Acetyl-CoA + H2O + Oxaloacetate (R00351, EC 2.3.3.3). Catalysed by citrate (Re)-synthase: Mmah_0581.
Step 2: Citrate => Isocitrate. Citrate <=> cis-Aconitate + H2O (R01325, EC 4.2.1.3). Catalysed by aconitate hydratase: Mmah_0478. Then: Isocitrate <=> cis-Aconitate + H2O (R01900, EC 4.2.1.3). Catalysed by aconitate hydratase: Mmah_0478. Alternatively: Citrate <=> Isocitrate (R01324, EC 4.2.1.3). Catalysed by aconitate hydratase: Mmah_0478.
Step 3: Isocitrate <=> 2-Oxoglutarate. Isocitrate + NAD+ <=> 2-Oxoglutarate + CO2 + NADH + H+ (R00709, EC 1.1.1.41). Catalysed by isocitrate dehydrogenase (NAD+): Mmah_0582.

Acetyl-CoA pathway, CO2 => acetyl-CoA (module M00422, complete in this genome):
Step 1: CO2 <=> CO. CO + H2O + 2 Oxidized ferredoxin <=> CO2 + 2 Reduced ferredoxin + 2 H+ (R07157, EC 1.2.7.4). Catalysed by anaerobic carbon-monoxide dehydrogenase, CODH/ACS complex subunit alpha: Mmah_1166; anaerobic carbon-monoxide dehydrogenase, CODH/ACS complex subunit epsilon: Mmah_1167.
Step 2: CO => Acetyl-CoA. Reaction R09096 (Mmah_1168, Mmah_1170, Mmah_1171), as in step 3 of module M00357. Alternatively: Acetyl-CoA + Tetrahydrosarcinapterin <=> CoA + 5-Methyl-H4SPT + CO (R10219). Catalysed by acetyl-CoA decarbonylase/synthase, CODH/ACS complex subunit beta: Mmah_1168; acetyl-CoA decarbonylase/synthase, CODH/ACS complex subunit delta: Mmah_1170; acetyl-CoA decarbonylase/synthase, CODH/ACS complex subunit gamma: Mmah_1171.

Pentose phosphate pathway, archaea, fructose-6P => ribose-5P (module M00580, complete in this genome):
Step 1: D-Fructose 6-phosphate <=> D-arabino-Hex-3-ulose 6-phosphate. D-arabino-Hex-3-ulose 6-phosphate <=> D-Fructose 6-phosphate (R05339, EC 5.3.1.27). Catalysed by 6-phospho-3-hexuloisomerase: Mmah_1869; 3-hexulose-6-phosphate synthase / 6-phospho-3-hexuloisomerase: Mmah_1222.
Step 2: D-arabino-Hex-3-ulose 6-phosphate <=> D-Ribulose 5-phosphate. D-Ribulose 5-phosphate + Formaldehyde <=> D-arabino-Hex-3-ulose 6-phosphate (R05338, EC 4.1.2.43). Catalysed by bifunctional enzyme Fae/Hps: Mmah_0234; 3-hexulose-6-phosphate synthase / 6-phospho-3-hexuloisomerase: Mmah_1222.
Step 3: D-Ribulose 5-phosphate <=> D-Ribose 5-phosphate. D-Ribose 5-phosphate <=> D-Ribulose 5-phosphate (R01056, EC 5.3.1.6). Catalysed by ribose 5-phosphate isomerase A: Mmah_0848.

Reductive pentose phosphate cycle (Calvin cycle) (module M00165, partly present):
Step 1: CO2 + D-Ribulose 1,5-bisphosphate => 3-Phospho-D-glycerate. D-Ribulose 1,5-bisphosphate + CO2 + H2O <=> 2 3-Phospho-D-glycerate (R00024, EC 4.1.1.39). Catalysed by ribulose-bisphosphate carboxylase large chain: Mmah_0928.
Step 2: 3-Phospho-D-glycerate <=> 3-Phospho-D-glyceroyl phosphate. Reaction R01512 (Mmah_1652), as in step 7 of module M00001.
Step 3: 3-Phospho-D-glyceroyl phosphate <=> D-Glyceraldehyde 3-phosphate. Reaction R01061 (Mmah_1159), as in step 6 of module M00001. Alternatively: Reaction R01063 (Mmah_1159), as in step 6 of module M00001.
Step 4: D-Glyceraldehyde 3-phosphate <=> Glycerone phosphate. Reaction R01015 (Mmah_0235), as in step 5 of module M00001.
Step 5: D-Glyceraldehyde 3-phosphate + Glycerone phosphate <=> D-Fructose 1,6-bisphosphate. Reaction R01068 (Mmah_0205, Mmah_0241, Mmah_0691), as in step 4 of module M00001.
Step 6: D-Fructose 1,6-bisphosphate => D-Fructose 6-phosphate. D-Fructose 1,6-bisphosphate + H2O <=> D-Fructose 6-phosphate + Orthophosphate (R00762, EC 3.1.3.11). Catalysed by fructose-1,6-bisphosphatase II: Mmah_1658.
Step 7: D-Fructose 6-phosphate + D-Glyceraldehyde 3-phosphate <=> D-Erythrose 4-phosphate + D-Xylulose 5-phosphate. Reaction R01067. No gene is listed for this step.
Step 8: D-Erythrose 4-phosphate + Glycerone phosphate => Sedoheptulose 1,7-bisphosphate. Sedoheptulose 1,7-bisphosphate <=> Glycerone phosphate + D-Erythrose 4-phosphate (R01829, EC 4.1.2.13). Catalysed by fructose-bisphosphate aldolase, class II: Mmah_0205.
Step 9: From the product of step 7: D-Erythrose 4-phosphate + D-Fructose 6-phosphate <=> Sedoheptulose 7-phosphate + D-Glyceraldehyde 3-phosphate. Reaction R08575. No gene is listed for this step.
Step 10: From the product of step 8: Sedoheptulose 1,7-bisphosphate => Sedoheptulose 7-phosphate. Reaction R01845. No gene is listed for this step.
Step 11: Sedoheptulose 7-phosphate + D-Glyceraldehyde 3-phosphate <=> D-Ribose 5-phosphate + D-Xylulose 5-phosphate. Reaction R01641. No gene is listed for this step.
Step 12: D-Ribose 5-phosphate <=> D-Ribulose 5-phosphate. Reaction R01056 (Mmah_0848), as in step 3 of module M00580.
Step 13: From the product of step 11: D-Xylulose 5-phosphate <=> D-Ribulose 5-phosphate. Reaction R01529. No gene is listed for this step.
Step 14: D-Ribulose 5-phosphate => D-Ribulose 1,5-bisphosphate. Reaction R01523. No gene is listed for this step.

Reductive citrate cycle (Arnon-Buchanan cycle) (module M00173, partly present):
Step 1: Acetyl-CoA <=> Pyruvate. 2 Reduced ferredoxin + Acetyl-CoA + CO2 + 2 H+ <=> 2 Oxidized ferredoxin + Pyruvate + CoA (R01196, EC 1.2.7.1, 1.2.7.11). Catalysed by pyruvate ferredoxin oxidoreductase alpha subunit: Mmah_0353; pyruvate ferredoxin oxidoreductase beta subunit: Mmah_0354; pyruvate ferredoxin oxidoreductase delta subunit: Mmah_0352; pyruvate ferredoxin oxidoreductase gamma subunit: Mmah_0351; 2-oxoglutarate/2-oxoacid ferredoxin oxidoreductase subunit alpha: Mmah_0543; 2-oxoglutarate/2-oxoacid ferredoxin oxidoreductase subunit beta: Mmah_0544.
Step 2: Pyruvate => Phosphoenolpyruvate. ATP + Pyruvate + H2O <=> AMP + Phosphoenolpyruvate + Orthophosphate (R00199, EC 2.7.9.2). Catalysed by pyruvate, water dikinase: Mmah_0997. Alternatively: ATP + Pyruvate + Orthophosphate <=> AMP + Phosphoenolpyruvate + Diphosphate (R00206, EC 2.7.9.1). Catalysed by pyruvate, orthophosphate dikinase: Mmah_0650.
Step 3: Phosphoenolpyruvate => Oxaloacetate. Reaction R00345. No gene is listed for this step.
Alternative to steps 2-3: Pyruvate => Oxaloacetate. ATP + Pyruvate + HCO3- <=> ADP + Orthophosphate + Oxaloacetate (R00344, EC 6.4.1.1). Catalysed by pyruvate carboxylase subunit A: Mmah_0622; pyruvate carboxylase subunit B: Mmah_0621.
Step 4: Oxaloacetate <=> (S)-Malate. (S)-Malate + NAD+ <=> Oxaloacetate + NADH + H+ (R00342, EC 1.1.1.37). Catalysed by malate dehydrogenase: Mmah_1107.
Step 5: (S)-Malate <=> Fumarate. (S)-Malate <=> Fumarate + H2O (R01082, EC 4.2.1.2). Catalysed by fumarate hydratase subunit alpha: Mmah_1280; fumarate hydratase subunit beta: Mmah_1279.
Step 6: Fumarate <=> Succinate. Quinone + Succinate <=> Hydroquinone + Fumarate (R02164, EC 1.3.5.1). Catalysed by succinate dehydrogenase flavoprotein subunit: Mmah_0725; succinate dehydrogenase iron-sulfur subunit: Mmah_0726.
Step 7: Succinate <=> Succinyl-CoA. Reaction R00405. No gene is listed for this step.
Step 8: Succinyl-CoA <=> 2-Oxoglutarate. 2 Reduced ferredoxin + Succinyl-CoA + CO2 + 2 H+ <=> 2 Oxidized ferredoxin + 2-Oxoglutarate + CoA (R01197, EC 1.2.7.11, 1.2.7.3). Catalysed by 2-oxoglutarate/2-oxoacid ferredoxin oxidoreductase subunit alpha: Mmah_0543; 2-oxoglutarate/2-oxoacid ferredoxin oxidoreductase subunit beta: Mmah_0544.
Step 9: 2-Oxoglutarate <=> Isocitrate. Reaction R00267. No gene is listed for this step.
Step 10: Isocitrate => cis-Aconitate. Reaction R01900 (Mmah_0478), as in step 2 of module M00010.
Step 11: cis-Aconitate => Citrate. Reaction R01325 (Mmah_0478), as in step 2 of module M00010.
Step 12: Citrate => (3S)-Citryl-CoA. Reaction R01322. No gene is listed for this step.
Step 13: (3S)-Citryl-CoA => Oxaloacetate + Acetyl-CoA. Reaction R00354. No gene is listed for this step.

Serine biosynthesis, glycerate-3P => serine (module M00020, partly present):
Step 1: 3-Phospho-D-glycerate => 3-Phosphonooxypyruvate. 3-Phospho-D-glycerate + NAD+ <=> 3-Phosphonooxypyruvate + NADH + H+ (R01513, EC 1.1.1.95). Catalysed by D-3-phosphoglycerate dehydrogenase / 2-oxoglutarate reductase: Mmah_1539.
Step 2: 3-Phosphonooxypyruvate => O-Phospho-L-serine. Reaction R04173. No gene is listed for this step.
Step 3: O-Phospho-L-serine => L-Serine. O-Phospho-L-serine + H2O <=> L-Serine + Orthophosphate (R00582, EC 3.1.3.3). Catalysed by phosphoserine phosphatase: Mmah_0678.

Further reactions:
Acetoacetyl-CoA <=> Acetyl-CoA. 2 Acetyl-CoA <=> CoA + Acetoacetyl-CoA (R00238, EC 2.3.1.9). Catalysed by acetyl-CoA C-acetyltransferase: Mmah_0165.
D-Ribulose 1,5-bisphosphate => 2-Phosphoglycolate + 3-Phospho-D-glycerate. D-Ribulose 1,5-bisphosphate + Oxygen <=> 3-Phospho-D-glycerate + 2-Phosphoglycolate (R03140, EC 4.1.1.39). Catalysed by ribulose-bisphosphate carboxylase large chain: Mmah_0928.
Glycine => L-Serine. 5,10-Methylenetetrahydrofolate + Glycine + H2O <=> Tetrahydrofolate + L-Serine (R00945, EC 2.1.2.1). Catalysed by glycine hydroxymethyltransferase: Mmah_1915.
(S)-Malate <=> Pyruvate. (S)-Malate + NAD+ <=> Pyruvate + CO2 + NADH + H+ (R00214, EC 1.1.1.38). Catalysed by malate dehydrogenase (oxaloacetate-decarboxylating): Mmah_0476.
10-Formyltetrahydrofolate => 5,10-Methenyltetrahydrofolate. 5,10-Methenyltetrahydrofolate + H2O <=> 10-Formyltetrahydrofolate + H+ (R01655, EC 3.5.4.9). Catalysed by methylenetetrahydrofolate dehydrogenase (NADP+) / methenyltetrahydrofolate cyclohydrolase: 5 (Mmah_1914).
5,10-Methenyltetrahydrofolate => 5,10-Methylenetetrahydrofolate. 5,10-Methylenetetrahydrofolate + NADP+ <=> 5,10-Methenyltetrahydrofolate + NADPH (R01220, EC 1.5.1.5). Catalysed by methylenetetrahydrofolate dehydrogenase (NADP+) / methenyltetrahydrofolate cyclohydrolase: 5.
5,10-Methylenetetrahydrofolate => 5-Methyltetrahydrofolate. 5-Methyltetrahydrofolate + NAD+ <=> 5,10-Methylenetetrahydrofolate + NADH + H+ (R07168, EC 1.5.1.54). Catalysed by methylenetetrahydrofolate reductase (NADH): Mmah_1910.
5-Methyltetrahydrofolate + CO => Acetyl-CoA + Tetrahydrofolate. Tetrahydrofolate + Acetyl-CoA <=> 5-Methyltetrahydrofolate + CoA + CO (R10243, EC 2.1.1.258, 2.3.1.169). Catalysed by acetyl-CoA decarbonylase/synthase, CODH/ACS complex subunit delta: Mmah_1170; acetyl-CoA decarbonylase/synthase, CODH/ACS complex subunit gamma: Mmah_1171.
Fumarate <=> Succinate. Fumarate + Coenzyme M + Coenzyme B <=> Succinate + Coenzyme M 7-mercaptoheptanoylthreonine-phosphate heterodisulfide (R10660, EC 1.3.4.1). Catalysed by fumarate reductase (CoM/CoB) subunit B: Mmah_1949.
Methanol => 2-(Methylthio)ethanesulfonate. Methanol + Coenzyme M <=> 2-(Methylthio)ethanesulfonate + H2O (R09098, EC 2.1.1.246, 2.1.1.90). Catalysed by methanol---5-hydroxybenzimidazolylcobamide Co-methyltransferase: Mmah_0976, Mmah_0978; [methyl-Co(III) methanol/glycine betaine-specific corrinoid protein]:coenzyme M methyltransferase: Mmah_0008, Mmah_0518, Mmah_0901, Mmah_0970, Mmah_1478; methanol corrinoid protein: Mmah_0975, Mmah_0977.
D-Ribose 5-phosphate <=> 5-Phospho-alpha-D-ribose 1-diphosphate. ATP + D-Ribose 5-phosphate <=> AMP + 5-Phospho-alpha-D-ribose 1-diphosphate (R01049, EC 2.7.6.1). Catalysed by ribose-phosphate pyrophosphokinase: Mmah_1881.
(Z)-But-2-ene-1,2,3-tricarboxylate <=> (2S,3R)-3-Hydroxybutane-1,2,3-tricarboxylate. (2S,3R)-3-Hydroxybutane-1,2,3-tricarboxylate <=> (Z)-But-2-ene-1,2,3-tricarboxylate + H2O (R04425, EC 4.2.1.99). Catalysed by aconitate hydratase A / 2-methylisocitrate dehydratase: Mmah_0478.
alpha-D-Glucose 6-phosphate <=> beta-D-Fructose 6-phosphate (R02740, EC 5.3.1.9). Catalysed by glucose-6-phosphate isomerase, archaeal: Mmah_1806.
Formylmethanofuran => Formate. Formylmethanofuran + H2O <=> Formate + Methanofuran (R08060, EC 1.2.7.12). Catalysed by formylmethanofuran dehydrogenase subunit A: Mmah_1268; formylmethanofuran dehydrogenase subunit B: Mmah_0951, Mmah_1271; formylmethanofuran dehydrogenase subunit C: Mmah_1269; formylmethanofuran dehydrogenase subunit D: Mmah_0950, Mmah_1270; 4Fe-4S ferredoxin: Mmah_0956, Mmah_1267; 4Fe-4S ferredoxin: Mmah_0952; formylmethanofuran dehydrogenase subunit E: Mmah_0590, Mmah_1266.
Links Coenzyme M + 5-Methyl-H4SPT and 2-(Methylthio)ethanesulfonate + Tetrahydrosarcinapterin. 5-Methyl-H4SPT + Coenzyme M + 2 Sodium cation(side 1) <=> Tetrahydrosarcinapterin + 2-(Methylthio)ethanesulfonate + 2 Sodium cation(side 2) (R12291, EC 7.2.1.4). Catalysed by tetrahydromethanopterin S-methyltransferase subunit A: Mmah_0402, Mmah_1285, Mmah_1780; tetrahydromethanopterin S-methyltransferase subunit B: Mmah_1779; tetrahydromethanopterin S-methyltransferase subunit C: Mmah_1778; tetrahydromethanopterin S-methyltransferase subunit D: Mmah_1777; tetrahydromethanopterin S-methyltransferase subunit E: Mmah_1776; tetrahydromethanopterin S-methyltransferase subunit F: Mmah_1781; tetrahydromethanopterin S-methyltransferase subunit G: Mmah_1782; tetrahydromethanopterin S-methyltransferase subunit H: Mmah_0403, Mmah_1783.
Formaldehyde => 5,10-Methylenetetrahydromethanopterin. 5,6,7,8-Tetrahydromethanopterin + Formaldehyde <=> 5,10-Methylenetetrahydromethanopterin + H2O (R08058, EC 4.2.1.147). Catalysed by bifunctional enzyme Fae/Hps: Mmah_0234.

Modules complete in this genome:
Methanogenesis, methanol => methane (M00356)
Methanogenesis, acetate => methane (M00357)
Citrate cycle, first carbon oxidation, oxaloacetate => 2-oxoglutarate (M00010)
Glycolysis, core module involving three-carbon compounds (M00002)
PRPP biosynthesis, ribose-5P => PRPP (M00005)
Glycolysis (Embden-Meyerhof pathway), glucose => pyruvate (M00001)
Acetyl-CoA pathway, CO2 => acetyl-CoA (M00422)
Methanogenesis, methylamine/dimethylamine/trimethylamine => methane (M00563)
Methanogenesis, CO2 => methane (M00567)
Pentose phosphate pathway, archaea, fructose-6P => ribose-5P (M00580)
Pyruvate oxidation, pyruvate => acetyl-CoA (M00307)
